AGORA2 Streptococcus thermophilus MN ZLW 002: Peptide metabolism
Organism: Streptococcus thermophilus MN ZLW 002
18 reactions and 3 genes.

1. Hydrolysis of L-alanyl-L-aspartate (ALAASP1c), EC 3.4.11.23
   L-alanyl-L-aspartate + H2O ⇌ L-alanine + L-aspartate  (cytosol)
   Genes: (H0506_RS07065 [WP_011226395.1] or Y1U_RS07390) or Y1U_RS08255

2. Hydrolysis of L-alanyl-L-glutamine (ALAGLN1c), EC 3.4.11.23
   L-alanyl-L-glutamine + H2O ⇌ L-alanine + L-glutamine  (cytosol)
   Genes: (Y1U_RS07390 or H0506_RS07065 [WP_011226395.1]) or Y1U_RS08255

3. Hydrolysis of L-alanyl-L-glutamate (ALAGLU1c), EC 3.4.11.23
   L-alanyl-L-glutamate + H2O ⇌ L-alanine + L-glutamate  (cytosol)
   Genes: (Y1U_RS07390 or H0506_RS07065 [WP_011226395.1]) or Y1U_RS08255

4. Hydrolysis of L-alanylglycine (ALAGLY1c), EC 3.4.11.23
   L-alanylglycine + H2O ⇌ L-alanine + Glycine  (cytosol)
   Genes: (H0506_RS07065 [WP_011226395.1] or Y1U_RS07390) or Y1U_RS08255

5. Hydrolysis of L-alanyl-L-histidine (ALAHIS1c), EC 3.4.11.23
   L-alanyl-L-histidine + H2O ⇌ L-alanine + L-histidine  (cytosol)
   Genes: (H0506_RS07065 [WP_011226395.1] or Y1U_RS07390) or Y1U_RS08255

6. Hydrolysis of L-alanyl-L-leucine (ALALEU1c), EC 3.4.11.23
   L-alanyl-L-leucine + H2O ⇌ L-alanine + L-leucine  (cytosol)
   Genes: (Y1U_RS07390 or H0506_RS07065 [WP_011226395.1]) or Y1U_RS08255

7. Hydrolysis of L-alanyl-L-threonine (ALATHR1c), EC 3.4.11.23
   L-alanyl-L-threonine + H2O ⇌ L-alanine + L-threonine  (cytosol)
   Genes: (H0506_RS07065 [WP_011226395.1] or Y1U_RS07390) or Y1U_RS08255

8. Hydrolysis of L-methionyl-L-alanine (METALA1c), EC 3.4.11.23
   H2O + L-methionyl-L-alanine ⇌ L-alanine + L-methionine  (cytosol)
   Genes: (Y1U_RS07390 or H0506_RS07065 [WP_011226395.1]) or Y1U_RS08255

9. Hydrolysis of Glycyl-L-methionine (GLYMET1c), EC 3.4.11.23
   Glycyl-L-methionine + H2O ⇌ Glycine + L-methionine  (cytosol)
   Genes: (Y1U_RS07390 or H0506_RS07065 [WP_011226395.1]) or Y1U_RS08255

10. Hydrolysis of Glycyl-L-asparagine (GLYASN1c), EC 3.4.11.23
   Glycyl-L-asparagine + H2O ⇌ L-asparagine + Glycine  (cytosol)
   Genes: (H0506_RS07065 [WP_011226395.1] or Y1U_RS07390) or Y1U_RS08255

11. Hydrolysis of Glycyl-L-aspartate (GLYASP1c), EC 3.4.11.23
   Glycyl-L-aspartate + H2O ⇌ L-aspartate + Glycine  (cytosol)
   Genes: (H0506_RS07065 [WP_011226395.1] or Y1U_RS07390) or Y1U_RS08255

12. Hydrolysis of Glycyl-L-glutamine (GLYGLN1c), EC 3.4.11.23
   Glycyl-L-glutamine + H2O ⇌ L-glutamine + Glycine  (cytosol)
   Genes: (H0506_RS07065 [WP_011226395.1] or Y1U_RS07390) or Y1U_RS08255

13. Hydrolysis of Glycyl-L-glutamate (GLYGLU1c), EC 3.4.11.23
   Glycyl-L-glutamate + H2O ⇌ L-glutamate + Glycine  (cytosol)
   Genes: (H0506_RS07065 [WP_011226395.1] or Y1U_RS07390) or Y1U_RS08255

14. Hydrolysis of Glycylleucine (GLYLEUHYDROc), EC 3.4.11.2
   Glycylleucine + H2O ⇌ Glycine + L-leucine  (cytosol)
   Genes: (H0506_RS07065 [WP_011226395.1] or Y1U_RS07390) or Y1U_RS08255

15. Hydrolysis of Glycylphenylalanine (GLYPHEHYc), EC 3.4.11.2
   Glycylphenylalanine + H2O ⇌ Glycine + L-phenylalanine  (cytosol)
   Genes: (Y1U_RS07390 or H0506_RS07065 [WP_011226395.1]) or Y1U_RS08255

16. Hydrolysis of Prolylglycine (GLYPROPRO1c), EC 3.4.13.18
   Glycylproline + H2O ⇌ Glycine + L-proline  (cytosol)
   Genes: (H0506_RS07065 [WP_011226395.1] or Y1U_RS07390) or Y1U_RS08255

17. Hydrolysis of Glycyl-L-tyrosine (GLYTYR1c), EC 3.4.11.23
   Glycyl-L-tyrosine + H2O ⇌ Glycine + L-tyrosine  (cytosol)
   Genes: (Y1U_RS07390 or H0506_RS07065 [WP_011226395.1]) or Y1U_RS08255

18. Gly-Cys aminopeptidase (AMPTASEGC)
   Gly-Cys + H2O → L-cysteine + Glycine  (cytosol)
   Genes: (Y1U_RS07390 or H0506_RS07065 [WP_011226395.1]) or Y1U_RS08255

Genes: H0506_RS07065, Y1U_RS07390, Y1U_RS08255